Nucleotide interconversion in Campylobacter jejuni subsp jejuni 260 94
Subsystem of AGORA2 Campylobacter jejuni subsp jejuni 260 94, a genome-scale metabolic model of Campylobacter jejuni subsp jejuni 260 94, version 2.01. It holds 46 reactions and 29 genes.

1. Adenylate Kinase, EC 2.7.4.3
   AMP + ATP ⇌ 2 ADP  (cytosol)
   Genes: WP_002855137.1 or CJJ26094_RS03630

2. adenylate kinase (Inorganic triphosphate), EC 2.7.4.3
   AMP + triphosphate(5-) ⇌ ADP + Diphosphate  (cytosol)
   Genes: CJJ26094_RS03630 or WP_002855137.1

3. Adenosine Kinase, EC 2.7.1.20, 2.7.1.74
   Adenosine + ATP → ADP + AMP + H+  (cytosol)
   Genes: WP_002855385.1 or CJJ26094_RS02520

4. Adenylosuccinate Synthase, EC 6.3.4.4
   L-aspartate + GTP + IMP → N6-(1,2-Dicarboxyethyl)-AMP + GDP + 2 H+ + phosphate  (cytosol)
   Genes: WP_002855302.1 or CJJ26094_RS02385

5. 3, 5-Bisphosphate Nucleotidase, EC 3.1.3.7, 3.1.3.97
   H2O + adenosine 3,5-bismonophosphate(4-) → AMP + phosphate  (cytosol)
   Genes: CJJ26094_RS01005

6. Cytidylate Kinase (CMP), EC 2.7.4.14, 2.7.4.25
   ATP + CMP ⇌ ADP + CDP  (cytosol)

7. Nucleoside-Diphosphate Kinase (ATP:CDP), EC 2.7.4.6
   ATP + CDP ⇌ ADP + CTP  (cytosol)
   Genes: CJJ26094_RS05700 or WP_002854376.1

8. dCTP deaminase, EC 3.5.4.13
   CTP + H2O + H+ → Ammonium + UTP  (cytosol)
   Genes: WP_002854086.1 or CJJ26094_RS07960

9. CTP Synthase (NH3), EC 6.3.4.2
   ATP + Ammonium + UTP → ADP + CTP + 2 H+ + phosphate  (cytosol)
   Genes: CJJ26094_RS00375 or (WP_002854869.1 or CJJ26094_RS03740)

10. Nucleoside-Diphosphate Kinase (ATP:UDP), EC 2.7.4.6
   ATP + UDP ⇌ ADP + UTP  (cytosol)
   Genes: CJJ26094_RS05700 or WP_002854376.1

11. Ribonucleoside-Diphosphate Reductase (CDP), EC 1.17.4.1
   CDP + Reduced thioredoxin → dCDP + H2O + Oxidized thioredoxin  (cytosol)
   Genes: CJJ26094_RS05235 or CJJ26094_RS00360

12. Nucleoside-Diphosphate Kinase (ATP:dCDP), EC 2.7.4.6
   ATP + dCDP ⇌ ADP + dCTP  (cytosol)
   Genes: CJJ26094_RS05700 or WP_002854376.1

13. dCTP deaminase, EC 3.5.4.13
   dCTP + H2O + H+ → dUTP + Ammonium  (cytosol)
   Genes: WP_002854086.1 or CJJ26094_RS07960

14. Nucleoside-Diphosphate Kinase (ATP:dUDP), EC 2.7.4.6
   ATP + dUDP ⇌ ADP + dUTP  (cytosol)
   Genes: CJJ26094_RS05700 or WP_002854376.1

15. Deoxyguanylate Kinase (dGMP:ATP), EC 2.7.4.12, 2.7.4.13, 2.7.4.8
   ATP + dGMP ⇌ ADP + dGDP  (cytosol)
   Genes: (WP_002853619.1 or CJJ26094_RS07390) or (CJJ26094_RS07390 or WP_002853619.1)

16. Nucleoside-Diphosphate Kinase (ATP:dGDP), EC 2.7.4.6
   ATP + dGDP ⇌ ADP + dGTP  (cytosol)
   Genes: CJJ26094_RS05700 or WP_002854376.1

17. Deoxyuridine Kinase (ATP:Deoxyuridine), EC 2.7.1.145, 2.7.1.21
   ATP + Deoxyuridine → ADP + dUMP + H+  (cytosol)
   Genes: WP_002855392.1

18. Thymidylate Synthase, EC 2.1.1.45
   dUMP + 5,10-Methylenetetrahydrofolate → 7,8-Dihydrofolate + dTMP  (cytosol)

19. DTMP Kinase, EC 2.7.4.12, 2.7.4.13, 2.7.4.9
   ATP + dTMP → ADP + dTDP  (cytosol)
   Genes: WP_002856897.1 or CJJ26094_RS01210

20. Nucleoside-Diphosphate Kinase (ATP:dTDP), EC 2.7.4.6
   ATP + dTDP ⇌ ADP + dTTP  (cytosol)
   Genes: CJJ26094_RS05700 or WP_002854376.1

21. ATP:dUMP Phosphotransferase, EC 3.2.1.18
   ATP + dUMP ⇌ ADP + dUDP  (cytosol)
   Genes: WP_002853619.1 or CJJ26094_RS07390

22. Deoxyuridine Phosphorylase, EC 2.4.2.1, 2.4.2.2, 2.4.2.3, 2.4.2.4
   Deoxyuridine + phosphate ⇌ 2-Deoxy-D-ribose 1-phosphate + uracil  (cytosol)
   Genes: WP_002855603.1

23. Guanosine ribohydrolase, EC 3.2.2.1
   Guanosine + H2O → Guanine + D-ribose  (cytosol)
   Genes: CJJ26094_RS05740

24. IMP Dehydrogenase, EC 1.1.1.205
   H2O + IMP + NAD+ → H+ + NADH + Xanthosine 5-phosphate  (cytosol)
   Genes: CJJ26094_RS06835 or WP_002852968.1

25. GMP Synthase, EC 6.3.5.2
   ATP + L-glutamine + H2O + Xanthosine 5-phosphate → AMP + L-glutamate + GMP + 2 H+ + Diphosphate  (cytosol)

26. Guanylate Kinase (GMP:ATP), EC 2.7.4.8
   ATP + GMP ⇌ ADP + GDP  (cytosol)
   Genes: (WP_002853619.1 or CJJ26094_RS07390) or (CJJ26094_RS07390 or WP_002853619.1)

27. guanylate kinase (GMPdATP), EC 2.7.4.8
   dATP + GMP ⇌ dADP + GDP  (cytosol)
   Genes: CJJ26094_RS07390 or WP_002853619.1

28. Nucleoside-Diphosphate Kinase (ATP:dADP), EC 2.7.4.6
   ATP + dADP ⇌ ADP + dATP  (cytosol)
   Genes: CJJ26094_RS05700 or WP_002854376.1

29. ATP:AMP Phosphotransferase Ec:2.7.4.11
   ATP + dAMP(2-) ⇌ ADP + dADP  (cytosol)
   Genes: WP_002855137.1 or CJJ26094_RS03630

30. Inosine hydrolase, EC 3.2.2.8
   H2O + Inosine → Hypoxanthine + D-ribose  (cytosol)
   Genes: CJJ26094_RS05740

31. Nucleoside-Diphosphate Kinase (ATP:GDP), EC 2.7.4.6
   ATP + GDP ⇌ ADP + GTP  (cytosol)
   Genes: CJJ26094_RS05700 or WP_002854376.1

32. Nucleoside-Diphosphate Kinase (ATP:DIDP), EC 2.7.4.6
   ATP + dIDP ⇌ ADP + dITP(4-)  (cytosol)
   Genes: WP_002854376.1

33. Nucleoside-Diphosphate Kinase (ATP:IDP), EC 2.7.4.6
   ATP + IDP(3-) ⇌ ADP + ITP(3-)  (cytosol)
   Genes: CJJ26094_RS05700 or WP_002854376.1

34. ATP:nucleoside-phosphate phosphotransferase
   ATP + Nucleoside phosphate ⇌ ADP + Nucleoside diphosphate  (cytosol)
   Genes: WP_002853619.1 or CJJ26094_RS07390

35. guanosine-3,5-bis(diphosphate) 3-diphosphatase, EC 3.1.7.2
   H2O + Guanosine 3,5-bis(diphosphate) → GDP + Diphosphate  (cytosol)
   Genes: CJJ26094_RS07855

36. Purine-Nucleoside Phosphorylase (Adenosine), EC 2.4.2.1
   Adenosine + phosphate ⇌ Adenine + alpha-D-Ribose 1-phosphate  (cytosol)
   Genes: WP_002855603.1

37. Purine-Nucleoside Phosphorylase (Xanthosine), EC 2.4.2.-, 2.4.2.1
   phosphate + xanthosine ⇌ alpha-D-Ribose 1-phosphate + Xanthine  (cytosol)
   Genes: WP_002855603.1

38. Ribonucleoside-Diphosphate Reductase (ADP), EC 1.17.4.1
   ADP + Reduced thioredoxin → dADP + H2O + Oxidized thioredoxin  (cytosol)
   Genes: CJJ26094_RS05235 or CJJ26094_RS00360

39. Ribonucleoside-Diphosphate Reductase (GDP), EC 1.17.4.1
   GDP + Reduced thioredoxin → dGDP + H2O + Oxidized thioredoxin  (cytosol)
   Genes: CJJ26094_RS05235 or CJJ26094_RS00360

40. Ribonucleoside-Diphosphate Reductase (UDP), EC 1.17.4.1
   Reduced thioredoxin + UDP → dUDP + H2O + Oxidized thioredoxin  (cytosol)
   Genes: CJJ26094_RS05235 or CJJ26094_RS00360

41. Sulfate Adenylyltransferase, EC 2.7.7.4
   ATP + H+ + sulfate → 5-adenylyl sulfate(2-) + Diphosphate  (cytosol)
   Genes: WP_002852731.1

42. Adenylyl-Sulfate Kinase, EC 2.7.1.25
   5-adenylyl sulfate(2-) + ATP → ADP + H+ + Phosphoadenosine phosphosulfate  (cytosol)
   Genes: CJJ26094_RS01995

43. Thymidine Kinase (ATP:Thymidine), EC 2.7.1.145, 2.7.1.21
   ATP + Thymidine → ADP + dTMP + H+  (cytosol)
   Genes: WP_002855392.1

44. UMP Kinase, EC 2.7.4.14, 2.7.4.22, 2.7.4.4
   ATP + UMP ⇌ ADP + UDP  (cytosol)
   Genes: (CJJ26094_RS03630 or WP_002855137.1) or (WP_002853619.1 or CJJ26094_RS07390)

45. Guanosine Aminohydrolase, EC 3.5.4.15
   Guanosine + H2O + H+ ⇌ Ammonium + xanthosine  (cytosol)
   Genes: CJJ26094_RS00595

46. Xanthosine hydrolase, EC 3.2.2.8
   H2O + xanthosine → D-ribose + Xanthine  (cytosol)
   Genes: CJJ26094_RS05740